KEGGMatrix (TheMEMOLab/SalmonMicrobialGenomeAtlas_SMGA): D-Alanine metabolism
Organism: an organism or community that the file does not name
6 reactions.
The model file names no subsystems; reactions are grouped by the subsystem or pathway that their identifiers have in BiGG, VMH, KEGG or MetaCyc, so a group may be only a fragment of its pathway.

- L-Alanine <-> D-Alanine in the cytosol. L-Alanine racemase, no gene assigned.
- akg + D-Alanine <-> pyr + glu-D in the cytosol. D-Alanine:2-oxoglutarate aminotransferase, no gene assigned.
- pyr + D-Amino acid <-> 2-Oxo acid + D-Alanine in the cytosol. D-Amino acid:pyruvate aminotransferase, no gene assigned.
- ATP C10H12N5O13P3 + 2 D-Alanine <-> Phosphate + ADP C10H12N5O10P2 + D-Alanyl-D-alanine in the cytosol. D-AlanineD-Alanine ligase (ADP-forming), no gene assigned.
- ATP C10H12N5O13P3 + D-Alanine + (Ribitol phosphate)n <-> Diphosphate + AMP C10H12N5O7P + O-D-Alanyl-poly(ribitol phosphate) in the cytosol. D-Alanine:poly(ribitol phosphate) ligase (AMP-forming), no gene assigned.
- ATP C10H12N5O13P3 + D-Alanine + (D-Ala1->2Gro-1-P)n <-> Phosphate + ADP C10H12N5O10P2 + D-Alanyl-alanyl-poly(glycerolphosphate) in the cytosol. D-Alanine:alanyl-poly(glycerolphosphate) ligase (ADP-forming), no gene assigned.